One subsystem of iCHO3K_cho_generic (LewisLabUCSD/iCHO3K), a genome-scale metabolic model of an organism or community that the file does not name: 2173 reactions and 347 genes (part 12 of 13).

1819. Transport of TrpGlnGln, Extracellular
   H+ [extracellular space] + tryptophanyl-glutaminyl-glutamine [extracellular space] <=> H+ [cytosol] + tryptophanyl-glutaminyl-glutamine [cytosol]
   Genes: 100760826 or 100766001

1820. Transport of TrpGluGly, Extracellular
   H+ [extracellular space] + tryptophanyl-glutamyl-glycine [extracellular space] <=> H+ [cytosol] + tryptophanyl-glutamyl-glycine [cytosol]
   Genes: 100760826 or 100766001

1821. Transport of TrpGluLeu, Extracellular
   H+ [extracellular space] + tryptophanyl-glutamyl-leucine [extracellular space] <=> H+ [cytosol] + tryptophanyl-glutamyl-leucine [cytosol]
   Genes: 100760826 or 100766001

1822. Transport of TrpGluPro, Extracellular
   H+ [extracellular space] + tryptophanyl-glutamyl-proline [extracellular space] <=> H+ [cytosol] + tryptophanyl-glutamyl-proline [cytosol]
   Genes: 100760826 or 100766001

1823. Transport of TrpGlutyr, Extracellular
   H+ [extracellular space] + tryptophanyl-glutamyl-tyrosine [extracellular space] <=> H+ [cytosol] + tryptophanyl-glutamyl-tyrosine [cytosol]
   Genes: 100760826 or 100766001

1824. Transport of TrpGlyAsp, Extracellular
   H+ [extracellular space] + tryptophanyl-glycyl-aspartate [extracellular space] <=> H+ [cytosol] + tryptophanyl-glycyl-aspartate [cytosol]
   Genes: 100760826 or 100766001

1825. Transport of TrpGlyLeu, Extracellular
   H+ [extracellular space] + tryptophanyl-glycyl-leucine [extracellular space] <=> H+ [cytosol] + tryptophanyl-glycyl-leucine [cytosol]
   Genes: 100760826 or 100766001

1826. Transport of TrpGlyPhe, Extracellular
   H+ [extracellular space] + tryptophanyl-glycyl-phenylalanine [extracellular space] <=> H+ [cytosol] + tryptophanyl-glycyl-phenylalanine [cytosol]
   Genes: 100760826 or 100766001

1827. Transport of TrpGlyVal, Extracellular
   H+ [extracellular space] + tryptophanyl-glycyl-valine [extracellular space] <=> H+ [cytosol] + tryptophanyl-glycyl-valine [cytosol]
   Genes: 100760826 or 100766001

1828. Transport of TrpHisMet, Extracellular
   H+ [extracellular space] + tryptophanyl-histidyl-methionine [extracellular space] <=> H+ [cytosol] + tryptophanyl-histidyl-methionine [cytosol]
   Genes: 100760826 or 100766001

1829. Transport of TrpIleLys, Extracellular
   H+ [extracellular space] + tryptophanyl-isoleucyl-lysine [extracellular space] <=> H+ [cytosol] + tryptophanyl-isoleucyl-lysine [cytosol]
   Genes: 100760826 or 100766001

1830. Transport of TrpIleTrp, Extracellular
   H+ [extracellular space] + tryptophanyl-isoleucyl-tryptophan [extracellular space] <=> H+ [cytosol] + tryptophanyl-isoleucyl-tryptophan [cytosol]
   Genes: 100760826 or 100766001

1831. Transport of TrpLeuVal, Extracellular
   H+ [extracellular space] + tryptophanyl-leucyl-valine [extracellular space] <=> H+ [cytosol] + tryptophanyl-leucyl-valine [cytosol]
   Genes: 100760826 or 100766001

1832. Transport of TrpLys, Extracellular
   H+ [extracellular space] + tryptophanyl-lysine [extracellular space] <=> H+ [cytosol] + tryptophanyl-lysine [cytosol]
   Genes: 100760826 or 100766001

1833. Transport of TrpMetArg, Extracellular
   H+ [extracellular space] + tryptophanyl-methionyl-arginine [extracellular space] <=> H+ [cytosol] + tryptophanyl-methionyl-arginine [cytosol]
   Genes: 100760826 or 100766001

1834. Transport of TrpMetVal, Extracellular
   H+ [extracellular space] + tryptophanyl-methionyl-valine [extracellular space] <=> H+ [cytosol] + tryptophanyl-methionyl-valine [cytosol]
   Genes: 100760826 or 100766001

1835. Transport of TrpPhe, Extracellular
   H+ [extracellular space] + tryptophanyl-phenylalanine [extracellular space] <=> H+ [cytosol] + tryptophanyl-phenylalanine [cytosol]
   Genes: 100760826 or 100766001

1836. Transport of TrpProGly, Extracellular
   H+ [extracellular space] + tryptophanyl-prolyl-glycine [extracellular space] <=> H+ [cytosol] + tryptophanyl-prolyl-glycine [cytosol]
   Genes: 100760826 or 100766001

1837. Transport of TrpProLeu, Extracellular
   H+ [extracellular space] + tryptophanyl-prolyl-leucine [extracellular space] <=> H+ [cytosol] + tryptophanyl-prolyl-leucine [cytosol]
   Genes: 100760826 or 100766001

1838. Transport of TrpProVal, Extracellular
   H+ [extracellular space] + tryptophanyl-prolyl-valine [extracellular space] <=> H+ [cytosol] + tryptophanyl-prolyl-valine [cytosol]
   Genes: 100760826 or 100766001

1839. Transport of TrpSertyr, Extracellular
   H+ [extracellular space] + tryptophanyl-seryl-tyrosine [extracellular space] <=> H+ [cytosol] + tryptophanyl-seryl-tyrosine [cytosol]
   Genes: 100760826 or 100766001

1840. Transport of TrpThrGlu, Extracellular
   H+ [extracellular space] + tryptophanyl-threonyl-glutamate [extracellular space] <=> H+ [cytosol] + tryptophanyl-threonyl-glutamate [cytosol]
   Genes: 100760826 or 100766001

1841. Transport of TrpThrIle, Extracellular
   H+ [extracellular space] + tryptophanyl-threonyl-isoleucine [extracellular space] <=> H+ [cytosol] + tryptophanyl-threonyl-isoleucine [cytosol]
   Genes: 100760826 or 100766001

1842. Transport of TrpThrtyr, Extracellular
   H+ [extracellular space] + tryptophanyl-threonyl-tyrosine [extracellular space] <=> H+ [cytosol] + tryptophanyl-threonyl-tyrosine [cytosol]
   Genes: 100760826 or 100766001

1843. Transport of TrptyrGln, Extracellular
   H+ [extracellular space] + tryptophanyl-tyrosyl-glutamine [extracellular space] <=> H+ [cytosol] + tryptophanyl-tyrosyl-glutamine [cytosol]
   Genes: 100760826 or 100766001

1844. Transport of Trptyrtyr, Extracellular
   H+ [extracellular space] + tryptophanyl-tyrosyl-tyrosine [extracellular space] <=> H+ [cytosol] + tryptophanyl-tyrosyl-tyrosine [cytosol]
   Genes: 100760826 or 100766001

1845. Transport of TrpValAsp, Extracellular
   H+ [extracellular space] + tryptophanyl-valyl-aspartate [extracellular space] <=> H+ [cytosol] + tryptophanyl-valyl-aspartate [cytosol]
   Genes: 100760826 or 100766001

1846. Tryptaminium Transport, Cytosol
   H+ [cytosol] + tryptamine cytosol [cytosol] <=> H+ [extracellular space] + tryptamine cytosol [extracellular space]
   Genes: 100758998

1847. glucuronidated compound transport
   atp c10h12n5o13p3 [cytosol] + h2o [cytosol] + testosterone 3-glucosiduronic acid [cytosol] => H+ [cytosol] + phosphate [cytosol] + adp c10h12n5o10p2 [cytosol] + testosterone 3-glucosiduronic acid [extracellular space]
   Genes: 100689208 or 100757623

1848. sulfonated testosterone transport
   tststerones c [cytosol] <=> tststerones c [extracellular space]

1849. Testosterone transport
   tststerone c [extracellular space] <=> tststerone c [cytosol]

1850. thiosulfate transport via sodium symport
   3 sodium [extracellular space] + thiosulfate [extracellular space] <=> 3 sodium [cytosol] + thiosulfate [cytosol]
   Genes: 100757983

1851. thromboxane A2 transport
   thromboxane a2 [extracellular space] <=> thromboxane a2 [cytosol]

1852. Tyramine O-sulfate transport (diffusion)
   tyramine o-sulfate [cytosol] => tyramine o-sulfate [extracellular space]

1853. Tyraminium Transport, Cytosol
   tyramine [cytosol] <=> tyramine [extracellular space]
   Genes: 100763203 or 100761164 or 100763775

1854. Tyraminium Proton Symport, Cytosol
   H+ [cytosol] + tyramine [cytosol] <=> H+ [extracellular space] + tyramine [extracellular space]
   Genes: 100758998

1855. Transport of TyrAlaPhe, Extracellular
   H+ [extracellular space] + Tyrosyl-alanyl-phenylalanine [extracellular space] <=> H+ [cytosol] + Tyrosyl-alanyl-phenylalanine [cytosol]
   Genes: 100760826 or 100766001

1856. Transport of TyrAla, Extracellular
   H+ [extracellular space] + tyrosyl-alanine [extracellular space] <=> H+ [cytosol] + tyrosyl-alanine [cytosol]
   Genes: 100760826 or 100766001

1857. Transport of TyrArgGlu, Extracellular
   H+ [extracellular space] + tyrosyl-arginyl-glutamate [extracellular space] <=> H+ [cytosol] + tyrosyl-arginyl-glutamate [cytosol]
   Genes: 100760826 or 100766001

1858. Transport of TyrArgSer, Extracellular
   H+ [extracellular space] + tyrosyl-arginyl-serine [extracellular space] <=> H+ [cytosol] + tyrosyl-arginyl-serine [cytosol]
   Genes: 100760826 or 100766001

1859. Transport of TyrAspArg, Extracellular
   H+ [extracellular space] + tyrosyl-aspartyl-arginine [extracellular space] <=> H+ [cytosol] + tyrosyl-aspartyl-arginine [cytosol]
   Genes: 100760826 or 100766001

1860. Transport of TyrCysGly, Extracellular
   H+ [extracellular space] + tyrosyl-cysteinyl-glycine [extracellular space] <=> H+ [cytosol] + tyrosyl-cysteinyl-glycine [cytosol]
   Genes: 100760826 or 100766001

1861. Transport of TyrCysThr, Extracellular
   H+ [extracellular space] + tyrosyl-cysteinyl-threonine [extracellular space] <=> H+ [cytosol] + tyrosyl-cysteinyl-threonine [cytosol]
   Genes: 100760826 or 100766001

1862. Transport of TyrGlu, Extracellular
   H+ [extracellular space] + tyrosyl-glutamate [extracellular space] <=> H+ [cytosol] + tyrosyl-glutamate [cytosol]
   Genes: 100760826 or 100766001

1863. Transport of TyrLeuArg, Extracellular
   H+ [extracellular space] + tyrosyl-leucyl-arginine [extracellular space] <=> H+ [cytosol] + tyrosyl-leucyl-arginine [cytosol]
   Genes: 100760826 or 100766001

1864. Transport of TyrPhetyr, Extracellular
   H+ [extracellular space] + tyrosyl-phenylalanyl-tyrosine [extracellular space] <=> H+ [cytosol] + tyrosyl-phenylalanyl-tyrosine [cytosol]
   Genes: 100760826 or 100766001

1865. Transport of TyrThr, Extracellular
   H+ [extracellular space] + tyrosyl-threonine [extracellular space] <=> H+ [cytosol] + tyrosyl-threonine [cytosol]
   Genes: 100760826 or 100766001

1866. Transport of TyrTrpPhe, Extracellular
   H+ [extracellular space] + tyrosyl-tryptophanyl-phenylalanine [extracellular space] <=> H+ [cytosol] + tyrosyl-tryptophanyl-phenylalanine [cytosol]
   Genes: 100760826 or 100766001

1867. Transport of Tyrtyr, Extracellular
   H+ [extracellular space] + tyrosyl-tyrosine [extracellular space] <=> H+ [cytosol] + tyrosyl-tyrosine [cytosol]
   Genes: 100760826 or 100766001

1868. Transport of TyrValMet, Extracellular
   H+ [extracellular space] + tyrosyl-valyl-methionine [extracellular space] <=> H+ [cytosol] + tyrosyl-valyl-methionine [cytosol]
   Genes: 100760826 or 100766001

1869. uracil transport via facilated diffusion
   uracil [extracellular space] <=> uracil [cytosol]
   Genes: 100761966 or 100754792

1870. Urea transport via facilitate diffusion
   urea ch4n2o [extracellular space] <=> urea ch4n2o [cytosol]
   Genes: 100773795 or 100774089 or 100753604 or 100767281 or 100762692 or 100772598 or 100751558 or 100760137 or 100758981 or 113833667

1871. urea, water cotransport
   h2o [extracellular space] + urea ch4n2o [extracellular space] <=> h2o [cytosol] + urea ch4n2o [cytosol]
   Genes: 100767281

1872. uridine facilated transport in cytosol
   uridine [extracellular space] <=> uridine [cytosol]
   Genes: 100761966 or 100754792

1873. Uridine Transport in via Proton Symport Reversible
   H+ [extracellular space] + uridine [extracellular space] <=> H+ [cytosol] + uridine [cytosol]
   Genes: 100758335

1874. uridine transport in via sodium symport
   sodium [extracellular space] + uridine [extracellular space] => sodium [cytosol] + uridine [cytosol]
   Genes: 100751684 or 100774101 or 100758335

1875. uridine transport in via sodium symport (1:2)
   2 sodium [extracellular space] + uridine [extracellular space] => 2 sodium [cytosol] + uridine [cytosol]
   Genes: 100758335

1876. Transport of ValArgGly, Extracellular
   H+ [extracellular space] + valyl-arginyl-glycine [extracellular space] <=> H+ [cytosol] + valyl-arginyl-glycine [cytosol]
   Genes: 100760826 or 100766001

1877. Transport of ValHisAsn, Extracellular
   H+ [extracellular space] + valyl-histidyl-asparagine [extracellular space] <=> H+ [cytosol] + valyl-histidyl-asparagine [cytosol]
   Genes: 100760826 or 100766001

1878. Transport of ValLeuPhe, Extracellular
   H+ [extracellular space] + valyl-leucyl-phenylalanine [extracellular space] <=> H+ [cytosol] + valyl-leucyl-phenylalanine [cytosol]
   Genes: 100760826 or 100766001

1879. Transport of ValLystyr, Extracellular
   H+ [extracellular space] + valyl-lysyl-tyrosine [extracellular space] <=> H+ [cytosol] + valyl-lysyl-tyrosine [cytosol]
   Genes: 100760826 or 100766001

1880. Transport of ValPheArg, Extracellular
   H+ [extracellular space] + valyl-phenylalanyl-arginine [extracellular space] <=> H+ [cytosol] + valyl-phenylalanyl-arginine [cytosol]
   Genes: 100760826 or 100766001

1881. Transport of ValProTrp, Extracellular
   H+ [extracellular space] + valyl-prolyl-tryptophan [extracellular space] <=> H+ [cytosol] + valyl-prolyl-tryptophan [cytosol]
   Genes: 100760826 or 100766001

1882. Transport of ValSerArg, Extracellular
   H+ [extracellular space] + valyl-seryl-arginine [extracellular space] <=> H+ [cytosol] + valyl-seryl-arginine [cytosol]
   Genes: 100760826 or 100766001

1883. Transport of ValTrpPhe, Extracellular
   H+ [extracellular space] + valyl-tryptophanyl-phenylalanine [extracellular space] <=> H+ [cytosol] + valyl-tryptophanyl-phenylalanine [cytosol]
   Genes: 100760826 or 100766001

1884. Transport of ValTrpVal, Extracellular
   H+ [extracellular space] + valyl-tryptophanyl-valine [extracellular space] <=> H+ [cytosol] + valyl-tryptophanyl-valine [cytosol]
   Genes: 100760826 or 100766001

1885. Transport of ValVal, Extracellular
   H+ [extracellular space] + valyl-valine [extracellular space] <=> H+ [cytosol] + valyl-valine [cytosol]
   Genes: 100760826 or 100766001

1886. Vitamin D2 release
   vitamin d2; ergocalciferol [cytosol] => vitamin d2; ergocalciferol [extracellular space]

1887. xenobiotic transport
   omega hydroxy dodecanoate (n-c12:0) [extracellular space] <=> omega hydroxy dodecanoate (n-c12:0) [cytosol]

1888. xenobiotic transport
   omega hydroxy hexadecanoate (n-c16:0) [extracellular space] <=> omega hydroxy hexadecanoate (n-c16:0) [cytosol]

1889. omega hydroxy testosterone transport
   w hydroxy testosterone; 19-hydroxytestosterone [cytosol] <=> w hydroxy testosterone; 19-hydroxytestosterone [extracellular space]

1890. xenobiotic transport
   omega hydroxy tetradecanoate (n-c14:0) [extracellular space] <=> omega hydroxy tetradecanoate (n-c14:0) [cytosol]

1891. Transport of 5Beta-Cholestane-3Alpha, 7Alpha, 26-Triol, Active Transport
   atp c10h12n5o13p3 [cytosol] + h2o [cytosol] + 3alpha,7alpha,26-trihydroxy-5beta-cholestane [cytosol] => H+ [cytosol] + phosphate [cytosol] + adp c10h12n5o10p2 [cytosol] + 5beta-cholestane-3alpha,7alpha,26-triol [extracellular space]
   Genes: 100762480 or 100767558 or 100689220

1892. Transport of 5Beta-Cholestane-3Alpha, 7Alpha, 26-Triol, Sodium Symport
   sodium [cytosol] + 3alpha,7alpha,26-trihydroxy-5beta-cholestane [cytosol] <=> sodium [extracellular space] + 5beta-cholestane-3alpha,7alpha,26-triol [extracellular space]
   Genes: 100756998

1893. Transport of 7Alpha-Hydroxycholest-4-En-3-One, Active Transport
   atp c10h12n5o13p3 [cytosol] + h2o [cytosol] + 7alpha-hydroxycholest-4-en-3-one [cytosol] => H+ [cytosol] + phosphate [cytosol] + adp c10h12n5o10p2 [cytosol] + 7alpha-hydroxycholest-4-en-3-one [extracellular space]
   Genes: 100762480 or 100767558 or 100689220

1894. Transport of 7Alpha-Hydroxycholest-4-En-3-One, Sodium Symport
   sodium [cytosol] + 7alpha-hydroxycholest-4-en-3-one [cytosol] <=> sodium [extracellular space] + 7alpha-hydroxycholest-4-en-3-one [extracellular space]
   Genes: 100756998

1895. Transport of 7Alpha, 12Alpha-Dihydroxycholest-4-En-3-One, Active Transport
   atp c10h12n5o13p3 [cytosol] + h2o [cytosol] + 7alpha,12alpha-dihydroxycholest-4-en-3-one [cytosol] => H+ [cytosol] + phosphate [cytosol] + adp c10h12n5o10p2 [cytosol] + 7alpha,12alpha-dihydroxycholest-4-en-3-one [extracellular space]
   Genes: 100762480 or 100767558 or 100689220

1896. Transport of 1-Vaccenoyl-Cholesterol, Cholesterol-Ester (18:1, Delta 11)
   1-vaccenoyl-cholesterol, cholesterol-ester (18:1, delta 11) [extracellular space] <=> 1-vaccenoyl-cholesterol, cholesterol-ester (18:1, delta 11) [cytosol]

1897. Transport of 1-Linoleoyl-Cholesterol, Cholesterol-Ester (18:2, Delta 9, 12)
   Cholesteryl linoleate [extracellular space] <=> Cholesteryl linoleate [cytosol]

1898. Transport of 1-Gamma-Linolenoyl-Cholesterol, Cholesterol-Ester (18:3, Delta 6, 9, 12)
   1-gamma-linolenoyl-cholesterol, cholesterol-ester (18:3, delta 6, 9, 12) [extracellular space] <=> 1-gamma-linolenoyl-cholesterol, cholesterol-ester (18:3, delta 6, 9, 12) [cytosol]

1899. Transport of Cholesteryl Arachidonate, Cholesterol-Ester (20:4, Delta 5,8,11,14)
   cholesteryl arachidonate, cholesterol-ester (20:4, delta 5,8,11,14) [extracellular space] <=> cholesteryl arachidonate, cholesterol-ester (20:4, delta 5,8,11,14) [cytosol]

1900. Transport of 1-Timnodnoyl-Cholesterol, Cholesterol-Ester (20:5, Delta 5, 8, 11, 14, 17)
   1-timnodnoyl-cholesterol, cholesterol-ester (20:5, delta 5,8,11,14,17) [extracellular space] <=> 1-timnodnoyl-cholesterol, cholesterol-ester (20:5, delta 5,8,11,14,17) [cytosol]

1901. Transport of Cholesteryl Docosahexanoate, Cholesterol-Ester (22:6, Delta 4, 7, 10, 13, 16, 19)
   cholesteryl docosahexanoate, cholesterol-ester (22:6, delta 4,7,10,13,16,19) [extracellular space] <=> cholesteryl docosahexanoate, cholesterol-ester (22:6, delta 4,7,10,13,16,19) [cytosol]

1902. cholesterol ester transporter
   cholesterol ester [extracellular space] <=> cholesterol ester [cytosol]

1903. 24 trihydroxy cholesterol transport
   7-alpha,24(s)-dihydroxycholesterol [cytosol] <=> 7-alpha,24(s)-dihydroxycholesterol [extracellular space]

1904. 25 trihydroxy cholesterol transport
   7-alpha,25-dihydroxycholesterol [cytosol] <=> 7-alpha,25-dihydroxycholesterol [extracellular space]

1905. 27 trihydroxy cholesterol transport
   7-alpha,27-dihydroxycholesterol [cytosol] <=> 7-alpha,27-dihydroxycholesterol [extracellular space]

1906. ApoA1 vesicular transport
   apoa1 [cytosol] <=> apoa1 [extracellular space]

1907. ATP-binding Cassette (ABC) TCDB:3.A.1.208.9
   h2o [endoplasmic reticulum] + atp c10h12n5o13p3 [endoplasmic reticulum] + bilirubin beta-diglucuronide [endoplasmic reticulum] => H+ [endoplasmic reticulum] + adp c10h12n5o10p2 [endoplasmic reticulum] + phosphate [endoplasmic reticulum] + bilirubin beta-diglucuronide [extracellular space]
   Genes: 100767558

1908. FAD trandport (Facilitated diffusion)
   FAD [extracellular space] <=> FAD [cytosol]

1909. Diffusion
   pyridoxal 5'-phosphate [extracellular space] <=> pyridoxal 5'-phosphate [cytosol]

1910. Facilitated diffusion
   Uridine 5'-triphosphate [cytosol] <=> Uridine 5'-triphosphate [extracellular space]

1911. ATP-binding Cassette (ABC) TCDB:3.A.1.204.5
   h2o [endoplasmic reticulum] + chsterol c [endoplasmic reticulum] + atp c10h12n5o13p3 [endoplasmic reticulum] => H+ [endoplasmic reticulum] + adp c10h12n5o10p2 [endoplasmic reticulum] + phosphate [endoplasmic reticulum] + chsterol c [extracellular space]
   Genes: 100761230 and 100765601

1912. H2S free diffusion
   hydrosulfide [cytosol] <=> hydrosulfide [extracellular space]

1913. Resistance-Nodulation-Cell Division (RND) TCDB:2.A.65.1.1
   sodium [extracellular space] + bilirubin cytosol [extracellular space] => bilirubin cytosol [cytosol] + sodium [cytosol]
   Genes: 100753849

1914. Vesicular transport
   h2o [peroxisome] + atp c10h12n5o13p3 [peroxisome] + taurocholic acid c26h45no7s [peroxisome] => H+ [peroxisome] + adp c10h12n5o10p2 [peroxisome] + phosphate [peroxisome] + taurocholic acid c26h45no7s [extracellular space]

1915. Vesicular transport
   h2o [peroxisome] + atp c10h12n5o13p3 [peroxisome] + taurochenodeoxycholate [peroxisome] => H+ [peroxisome] + adp c10h12n5o10p2 [peroxisome] + phosphate [peroxisome] + taurochenodeoxycholate [extracellular space]

1916. bile acid intracellular transport
   taurochenodeoxycholate [extracellular space] <=> taurochenodeoxycholate [cytosol]
   Genes: 100753765 and 100751085

1917. ATP-binding Cassette (ABC) TCDB:3.A.1.201.2
   atp c10h12n5o13p3 [cytosol] + h2o [cytosol] + taurochenodeoxycholate [cytosol] => H+ [cytosol] + phosphate [cytosol] + adp c10h12n5o10p2 [cytosol] + taurochenodeoxycholate [extracellular space]
   Genes: 100689396

1918. Glycoside-Pentoside-Hexuronide (GPH):Cation Symporter TCDB:2.A.28.1.1
   2 sodium [extracellular space] + taurochenodeoxycholate [extracellular space] => 2 sodium [cytosol] + taurochenodeoxycholate [cytosol]
   Genes: 100756998

1919. Transport reaction
   xanthurenic acid [cytosol] <=> xanthurenic acid [extracellular space]

1920. Concentrative Nucleoside Transporter (CNT) TCDB:2.A.41.2.3
   sodium [extracellular space] + deoxyadenosine [extracellular space] => sodium [cytosol] + deoxyadenosine [cytosol]
   Genes: 100751684 or 100758335

1921. Concentrative Nucleoside Transporter (CNT) TCDB:2.A.41.2.3
   sodium [extracellular space] + deoxycytidine [extracellular space] => sodium [cytosol] + deoxycytidine [cytosol]
   Genes: 100751684 or 100758335

1922. Concentrative Nucleoside Transporter (CNT) TCDB:2.A.41.2.4
   sodium [extracellular space] + deoxyguanosine [extracellular space] => sodium [cytosol] + deoxyguanosine [cytosol]
   Genes: 100751684 or 100758335

1923. Tcdb:2.A.47.1.9 Tcdb:2.A.29.7.2
   sodium [extracellular space] + citrate [extracellular space] => citrate [cytosol] + sodium [cytosol]
   Genes: 100751442 or 100754900

1924. ATP Exporter (ATP-E) TCDB:9.A.6.1.1
   atp c10h12n5o13p3 [cytosol] <=> atp c10h12n5o13p3 [extracellular space]

1925. Free diffusion
   formaldehyde [extracellular space] <=> formaldehyde [cytosol]

1926. Facilitated diffusion
   phosphate [cytosol] => phosphate [extracellular space]

1927. Utilized transport
   reduced glutathione [cytosol] => reduced glutathione [extracellular space]

1928. Glycoside-Pentoside-Hexuronide (GPH):Cation Symporter TCDB:2.A.28.1.1
   2 sodium [extracellular space] + taurolithocholate [extracellular space] => 2 sodium [cytosol] + taurolithocholate [cytosol]
   Genes: 100756998

1929. Glycoside-Pentoside-Hexuronide (GPH):Cation Symporter TCDB:2.A.28.1.1
   2 sodium [extracellular space] + glycolithocholate [extracellular space] => 2 sodium [cytosol] + glycolithocholate [cytosol]
   Genes: 100756998

1930. Glycoside-Pentoside-Hexuronide (GPH):Cation Symporter TCDB:2.A.28.1.1
   2 sodium [extracellular space] + tauroursodeoxycholate [extracellular space] => 2 sodium [cytosol] + tauroursodeoxycholate [cytosol]
   Genes: 100756998

1931. Glycoside-Pentoside-Hexuronide (GPH):Cation Symporter TCDB:2.A.28.1.1
   2 sodium [extracellular space] + glycoursodeoxycholate [extracellular space] => 2 sodium [cytosol] + glycoursodeoxycholate [cytosol]
   Genes: 100756998

1932. Utilized transport
   bilirubin cytosol [extracellular space] => bilirubin cytosol [cytosol]

1933. ATP-binding Cassette (ABC) TCDB:3.A.1.211.1
   atp c10h12n5o13p3 [cytosol] + h2o [cytosol] + gm4-pool [cytosol] => H+ [cytosol] + phosphate [cytosol] + adp c10h12n5o10p2 [cytosol] + gm4-pool [extracellular space]
   Genes: 100761226

1934. ATP-binding Cassette (ABC) TCDB:3.A.1.211.1
   atp c10h12n5o13p3 [cytosol] + h2o [cytosol] + decanoate (n-c10:0) [cytosol] => H+ [cytosol] + phosphate [cytosol] + adp c10h12n5o10p2 [cytosol] + decanoate (n-c10:0) [extracellular space]
   Genes: 100761226

1935. ATP-binding Cassette (ABC) TCDB:3.A.1.208.15
   atp c10h12n5o13p3 [cytosol] + h2o [cytosol] + reduced glutathione [cytosol] => H+ [cytosol] + phosphate [cytosol] + adp c10h12n5o10p2 [cytosol] + reduced glutathione [extracellular space]
   Genes: 100774121

1936. D-xylose reversible transport
   aldehydo-d-xylose [extracellular space] <=> aldehydo-d-xylose [cytosol]
   Genes: 100770570

1937. Xylitol transport via passive diffusion
   xylitol c5h12o5 [extracellular space] <=> xylitol c5h12o5 [cytosol]

1938. gamma-Tocopherol (Vit. E) transport
   gamma-tocopherol [extracellular space] => gamma-tocopherol [cytosol]

1939. Major Facilitator(MFS) TCDB:2.A.1.14.6
   sodium [extracellular space] + phosphate [extracellular space] => phosphate [cytosol] + sodium [cytosol]
   Genes: 100755850

1940. Concentrative Nucleoside Transporter (CNT) TCDB:2.A.41.2.3
   sodium [extracellular space] + deoxyuridine [extracellular space] => sodium [cytosol] + deoxyuridine [cytosol]
   Genes: 100751684

1941. Concentrative Nucleoside Transporter (CNT) TCDB:2.A.41.2.4
   sodium [extracellular space] + deoxyinosine [extracellular space] => sodium [cytosol] + deoxyinosine [cytosol]
   Genes: 100774101

1942. Transport of 3-Hydroxy-Sebacic Acid, Extracellular
   3-Hydroxydecanedioic acid [cytosol] => 3-Hydroxydecanedioic acid [extracellular space]

1943. Transport of 3-Hydoxy-Suberic Acid, Extracellular
   3-Hydroxysuberic acid [cytosol] => 3-Hydroxysuberic acid [extracellular space]

1944. Transport of 5-Amino-2-Oxopentanoic Acid, Extracellular
   5-Amino-2-oxopentanoic acid [cytosol] <=> 5-Amino-2-oxopentanoic acid [extracellular space]

1945. Transport of Ornithine, Extracellular Space
   H+ [extracellular space] + d-ornithinium(1+) [cytosol] <=> H+ [cytosol] + d-ornithinium(1+) [extracellular space]

1946. Glucuronidated Compound Transport (CA-24G)
   cholic acid-24glucuronide, ca-24g [cytosol] <=> cholic acid-24glucuronide, ca-24g [endoplasmic reticulum]

1947. Glucuronidated Compound Transport (CDCA-24G)
   chenodeoxycholic acid-24glucuronide, cdca-24g [cytosol] <=> chenodeoxycholic acid-24glucuronide, cdca-24g [endoplasmic reticulum]

1948. Glucuronidated Compound Transport (CDCA-3G)
   chenodeoxycholic acid-3glucuronide, cdca-3g [cytosol] <=> chenodeoxycholic acid-3glucuronide, cdca-3g [endoplasmic reticulum]

1949. Glucuronidated Compound Transport (DCA-24g)
   deoxycholic acid-24glucuronide, cda-24g [cytosol] <=> deoxycholic acid-24glucuronide, cda-24g [endoplasmic reticulum]

1950. Glucuronidated Compound Transport (DCA-3G)
   deoxycholic acid-3glucuronide, cda-3g [cytosol] <=> deoxycholic acid-3glucuronide, cda-3g [endoplasmic reticulum]

1951. Glucuronidated Compound Transport (HCA-24G)
   hyocholic acid-24glucuronide, hca-24g [cytosol] <=> hyocholic acid-24glucuronide, hca-24g [endoplasmic reticulum]

1952. Glucuronidated Compound Transport (HCA-6G)
   hyocholic acid-6glucuronide, hca-6g [cytosol] <=> hyocholic acid-6glucuronide, hca-6g [endoplasmic reticulum]

1953. Glucuronidated Compound Transport (HDCA-6G)
   hyodeoxycholic acid-6glucuronide, hdca-6g [cytosol] <=> hyodeoxycholic acid-6glucuronide, hdca-6g [endoplasmic reticulum]

1954. Glucuronidated Compound Transport (LCA-24G)
   lithocholic acid-24glucuronide, cdca-24g [cytosol] <=> lithocholic acid-24glucuronide, cdca-24g [endoplasmic reticulum]

1955. Glucuronidated Compound Transport (LCA-3G)
   lithocholic acid-3glucuronide, cdca-3g [cytosol] <=> lithocholic acid-3glucuronide, cdca-3g [endoplasmic reticulum]

1956. Bile salt transport (hyodeoxycholic acid)
   hyodesoxycholic acid [cytosol] <=> hyodesoxycholic acid [endoplasmic reticulum]

1957. GLACtm
   d-glucurono-6,3-lactone [cytosol] <=> d-glucurono-6,3-lactone [mitochondrion]

1958. Transport of Hippurate (Benzoylglycine), Extracellular
   n-benzoylglycine [cytosol] <=> n-benzoylglycine [extracellular space]

1959. Formation of Glycerol-3-Phosphate
   glycerol 2-phosphate <=> glycerol 3-phosphate  (cytosol)

1960. Diffusion of 4-Acetamidobutanoate
   4-acetamidobutanoate [extracellular space] <=> 4 acetamidobutanoate c6h10no3 [cytosol]

1961. Active Transport of 8-Dehydrocholesterol
   atp c10h12n5o13p3 [cytosol] + h2o [cytosol] + 8-dehydrocholesterol; 3beta-cholesta-5,8-dien-3-ol [cytosol] => H+ [cytosol] + phosphate [cytosol] + adp c10h12n5o10p2 [cytosol] + 8-dehydrocholesterol; 3beta-cholesta-5,8-dien-3-ol [extracellular space]

1962. Transport of 8-Dehydrocholesterol, Diffusion
   8-dehydrocholesterol; 3beta-cholesta-5,8-dien-3-ol [cytosol] <=> 8-dehydrocholesterol; 3beta-cholesta-5,8-dien-3-ol [extracellular space]

1963. Transport for Beta-Hydroxy-Beta-Methylbutyrate
   beta-hydroxy-beta-methylbutyrate [cytosol] <=> beta-hydroxy-beta-methylbutyrate [extracellular space]

1964. Transport of (8Z, 11Z, 14Z)-Eicosatrienoic Acid, Active Transport
   atp c10h12n5o13p3 [cytosol] + h2o [cytosol] + (8Z,11Z,14Z)-Icosatrienoate [cytosol] => H+ [cytosol] + phosphate [cytosol] + adp c10h12n5o10p2 [cytosol] + (8Z,11Z,14Z)-Icosatrienoate [extracellular space]

1965. Extracellular Transport of Cortisone
   cortisone [cytosol] <=> cortisone [extracellular space]

1966. Transport of Glycerol-2-Phosphate
   2 H+ [cytosol] + glycerol 2-phosphate [cytosol] <=> 2 H+ [extracellular space] + glycerol 2-phosphate [extracellular space]

1967. Transport of L-Threonate by Active Transport
   atp c10h12n5o13p3 [cytosol] + h2o [cytosol] + l-threonate [cytosol] => H+ [cytosol] + phosphate [cytosol] + adp c10h12n5o10p2 [cytosol] + l-threonate [extracellular space]

1968. Indole Uptake into the Liver
   Indole [extracellular space] => Indole [cytosol]

1969. P-Cresol Uptake into the Liver
   p-cresol [extracellular space] => p-cresol [cytosol]

1970. Secretion of P-Cresol Sulfate
   p-cresol sulfate [cytosol] => p-cresol sulfate [extracellular space]

1971. HMR_9728
   glycogen [cytosol] <=> glycogen [extracellular space]

1972. HMR_7901
   hemoglobin [cytosol] <=> hemoglobin [extracellular space]

1973. HMR 8023
   peptidyl-l-lysine [cytosol] <=> peptidyl-l-lysine [extracellular space]

1974. HMR_9173
   XTP [cytosol] <=> XTP [extracellular space]

1975. HMR_9183
   adp alpha-d-glucoside(2-) [cytosol] <=> adp alpha-d-glucoside(2-) [extracellular space]

1976. HMR 9184
   adenosine-5'-diphosphate-d-mannose [cytosol] <=> adenosine-5'-diphosphate-d-mannose [extracellular space]

1977. HMR 9189
   glycodeoxycholic acid [cytosol] <=> glycodeoxycholic acid [extracellular space]

1978. HMR_9637
   5'-deoxyadenosine [cytosol] <=> 5-deoxyadenosine [extracellular space]

1979. HMR 9647
   v3(neuac)2-gb5cer ((gal)3 (galnac)1 (glc)1 (neu5ac)2 (cer)1) [cytosol] <=> v3(neuac)2-gb5cer ((gal)3 (galnac)1 (glc)1 (neu5ac)2 (cer)1) [extracellular space]

1980. Fumarate transport via diffusion (reversible)
   fumarate [extracellular space] <=> fumarate [cytosol]

1981. De-Fuc Form of Pa6 (W/O Peptide Linkage) Transport, Lysosome to Extracellular
   de-fuc form of pa6 (w/o peptide linkage) [extracellular space] <=> de-fuc form of pa6 (w/o peptide linkage) [cytosol]

1982. Transport of O-Methylhippurate, Extracellular
   o-methylhippurate [cytosol] <=> o-methylhippurate [extracellular space]

1983. Transport of Hexanoyl-Glycine
   hexanoyl-glycine [cytosol] => hexanoyl-glycine [extracellular space]

1984. Transport of 7, 10, 13-Hexadecatrienoic Acid into Extracellular Space
   atp c10h12n5o13p3 [cytosol] + h2o [cytosol] + (z,z,z)-7,10,13-hexadecatrienoic acid [cytosol] => H+ [cytosol] + phosphate [cytosol] + adp c10h12n5o10p2 [cytosol] + (z,z,z)-7,10,13-hexadecatrienoic acid [extracellular space]

1985. Transport of Trans-Delta-2-Heptadecanoic Acid, Extracellular
   atp c10h12n5o13p3 [cytosol] + h2o [cytosol] + trans-delta-2-heptadecanoic acid [cytosol] => H+ [cytosol] + phosphate [cytosol] + adp c10h12n5o10p2 [cytosol] + trans-delta-2-heptadecanoic acid [extracellular space]

1986. Transport of Trans, Cis, Cis-2, 11, 14-Eicosatrienoic Acid
   atp c10h12n5o13p3 [cytosol] + h2o [cytosol] + trans,cis,cis-2,11,14-eicosatrienoic acid [cytosol] => H+ [cytosol] + phosphate [cytosol] + adp c10h12n5o10p2 [cytosol] + trans,cis,cis-2,11,14-eicosatrienoic acid [extracellular space]

1987. Transport of 15(R)-HEPE, Extracellular Space, Active Transport
   atp c10h12n5o13p3 [cytosol] + h2o [cytosol] + 15r-hydroxy-5z,8z,11z,13e,17z-eicosapentaenoic acid [cytosol] => H+ [cytosol] + phosphate [cytosol] + adp c10h12n5o10p2 [cytosol] + 15r-hydroxy-5z,8z,11z,13e,17z-eicosapentaenoic acid [extracellular space]

1988. Transport of Succinic Semialdehyde, Extracellular Space
   ecgoninium methyl ester [cytosol] <=> ecgonine methyl ester [extracellular space]

1989. Assumed Passive Diffusion into Extracellular Space
   imidazole-4-acetate [extracellular space] <=> imidazole-4-acetate [cytosol]

1990. Dopamine 4-0-Sulfate Transport (Diffusion)
   dopamine 4-o-sulphate [cytosol] => dopamine 4-o-sulphate [extracellular space]

1991. Ganglioside Ga1 (Asialo Gm1) Endocytosis
   gibberellin a1(1-) [extracellular space] => gibberellin a1(1-) [lysosome]

1992. Ganglioside Gm1A Endocytosis
   gm1alpha [extracellular space] => gm1alpha [lysosome]

1993. Ganglioside Gm2A Endocytosis
   gm2alpha [extracellular space] => gm2alpha [lysosome]

1994. HMR_6439
   gama-tocotrienol [extracellular space] => gama-tocotrienol [cytosol]

1995. HMR_7115
   trichloroethene [extracellular space] => trichloroethene [cytosol]

1996. HMR_7119
   7,12-dimethylbenz[a]anthracene [extracellular space] => 7,12-dimethylbenz[a]anthracene [cytosol]

1997. HMR_7121
   4-(n-nitrosomethylamino)-1-(3-pyridyl)-1-butanone [extracellular space] => 4-(n-nitrosomethylamino)-1-(3-pyridyl)-1-butanone [cytosol]

1998. HMR_7123
   1-nitronaphthalene [extracellular space] => 1-nitronaphthalene [cytosol]

1999. HMR_7125
   1,1-dichloroethylene [extracellular space] => 1,1-dichloroethylene [cytosol]

2000. HMR_7127
   1,2-dibromoethane [extracellular space] => 1,2-dibromoethane [cytosol]

2001. Transport of 12-Hydroperoxyeicosa-5, 8, 10, 14-Tetraenoate, by FATP
   atp c10h12n5o13p3 [cytosol] + h2o [cytosol] + 12(S)-HPETE [cytosol] => H+ [cytosol] + phosphate [cytosol] + adp c10h12n5o10p2 [cytosol] + 12(S)-HPETE [extracellular space]
   Genes: 100774950 or 100765865

2002. Transport of 12-Hydroperoxyeicosa-5, 8, 10, 14-Tetraenoate, by Diffusion
   12(S)-HPETE [extracellular space] => 12(S)-HPETE [cytosol]

2003. Transport of 15-Hydroperoxyeicosatetraenoic acid, by FATP
   atp c10h12n5o13p3 [cytosol] + h2o [cytosol] + 15-hydroperoxyeicosatetraenoic acid [cytosol] => H+ [cytosol] + phosphate [cytosol] + adp c10h12n5o10p2 [cytosol] + 15-hydroperoxyeicosatetraenoic acid [extracellular space]
   Genes: 100752129

2004. Transport of 15-Hydroperoxyeicosatetraenoic acid, by Diffusion
   15-hydroperoxyeicosatetraenoic acid [extracellular space] => 15-hydroperoxyeicosatetraenoic acid [cytosol]

2005. Transport of 5, 8, 11, 14, 17-Eicosapentenoic Acid, Extracellular Space
   atp c10h12n5o13p3 [cytosol] + h2o [cytosol] + 5,8,11,14,17-eicosapentenoic acid [cytosol] => H+ [cytosol] + phosphate [cytosol] + adp c10h12n5o10p2 [cytosol] + 5,8,11,14,17-eicosapentenoic acid [extracellular space]
   Genes: 100761226

2006. fatty acid transport via diffusion
   5,8,11,14,17-eicosapentenoic acid [extracellular space] <=> 5,8,11,14,17-eicosapentenoic acid [cytosol]

2007. fatty acid transport via diffusion
   adrenic acid [extracellular space] <=> adrenic acid [cytosol]

2008. fatty acid electroneutral transport
   sodium [cytosol] + adrenic acid [cytosol] <=> sodium [extracellular space] + adrenic acid [extracellular space]
   Genes: 100752129 or 100765865 or 100774950 or 100754190 or 100765567 or 100774029

2009. HMR 0415
   atp c10h12n5o13p3 [cytosol] + h2o [cytosol] + adrenic acid [cytosol] => H+ [cytosol] + phosphate [cytosol] + adp c10h12n5o10p2 [cytosol] + adrenic acid [extracellular space]
   Genes: 100761226

2010. Transport of S-adenosyl-L-homocysteine
   s-adenosyl-l-homocysteine [extracellular space] <=> s-adenosyl-l-homocysteine [cytosol]

2011. 1-Alkyl 2-Acylglycerol 3-Phosphocholine Transport
   atp c10h12n5o13p3 [cytosol] + h2o [cytosol] + 1-alkyl 2-lysoglycerol 3-phosphocholine [cytosol] => H+ [cytosol] + phosphate [cytosol] + adp c10h12n5o10p2 [cytosol] + 1-alkyl 2-lysoglycerol 3-phosphocholine [extracellular space]
   Genes: 100682535 or 100761226 or 100763292 or 100751265 or 100774607

2012. 1-alkyl 2-acylglycerol 3-phosphocholine transport
   1-alkyl 2-lysoglycerol 3-phosphocholine [extracellular space] <=> 1-alkyl 2-lysoglycerol 3-phosphocholine [cytosol]

2013. fatty acid transport via diffusion
   arachidic acid [extracellular space] <=> arachidic acid [cytosol]
   Genes: 100774950 or 100765865 or 100765055

2014. HMR 0287
   atp c10h12n5o13p3 [cytosol] + h2o [cytosol] + arachidic acid [cytosol] => H+ [cytosol] + phosphate [cytosol] + adp c10h12n5o10p2 [cytosol] + arachidic acid [extracellular space]
   Genes: 100761226

2015. fatty acid transport via diffusion
   clupanodonic acid [extracellular space] <=> clupanodonic acid [cytosol]

2016. HMR 0367
   atp c10h12n5o13p3 [cytosol] + h2o [cytosol] + clupanodonic acid [cytosol] => H+ [cytosol] + phosphate [cytosol] + adp c10h12n5o10p2 [cytosol] + clupanodonic acid [extracellular space]
   Genes: 100761226

2017. Creatine transport (proton symport)
   H+ [extracellular space] + creatine cytosol [extracellular space] <=> H+ [cytosol] + creatine cytosol [cytosol]
   Genes: 100767935

Subsystem: TRANSPORT, EXTRACELLULAR